One subsystem of ecModel_batch (SysBioChalmers/EnzymeConstrained_humanModels), a genome-scale metabolic model of Homo sapiens: 21240 reactions and 2308 genes (part 96 of 103).
The model file names no subsystems; reactions are grouped by the subsystem or pathway that their identifiers have in BiGG, VMH, KEGG or MetaCyc, so a group may be only a fragment of its pathway.

reaction | equation | compartment | EC | gene rule | PMID
(reversible) (No2) | 0.00574384 prot_P23786 [extracellular] + pmet_HMR_2692_REV [mitochondria] => (8Z,11Z)-eicosadienoyl-CoA [mitochondria] + L-carnitine [mitochondria] | several | - | CPT2 | -
(reversible) (No1) | 7.21501e-06 prot_P43155 [extracellular] + pmet_HMR_2697_REV [mitochondria] => (5Z,8Z,11Z)-eicosatrienoyl-CoA [mitochondria] + L-carnitine [mitochondria] | several | - | CRAT | -
(reversible) (No2) | 0.00574384 prot_P23786 [extracellular] + pmet_HMR_2697_REV [mitochondria] => (5Z,8Z,11Z)-eicosatrienoyl-CoA [mitochondria] + L-carnitine [mitochondria] | several | - | CPT2 | -
(reversible) (No1) | 7.21501e-06 prot_P43155 [extracellular] + pmet_HMR_2701_REV [mitochondria] => CoA [mitochondria] + heneicosanoylcarnitine [mitochondria] | several | - | CRAT | -
(reversible) (No2) | 0.00574384 prot_P23786 [extracellular] + pmet_HMR_2701_REV [mitochondria] => CoA [mitochondria] + heneicosanoylcarnitine [mitochondria] | several | - | CPT2 | -
(reversible) (No1) | 7.21501e-06 prot_P43155 [extracellular] + pmet_HMR_2704_REV [mitochondria] => CoA [mitochondria] + docosanoylcarnitine [mitochondria] | several | - | CRAT | -
(reversible) (No2) | 0.00574384 prot_P23786 [extracellular] + pmet_HMR_2704_REV [mitochondria] => CoA [mitochondria] + docosanoylcarnitine [mitochondria] | several | - | CPT2 | -
(reversible) (No1) | 7.21501e-06 prot_P43155 [extracellular] + pmet_HMR_2707_REV [mitochondria] => (13Z)-docosenoyl-CoA [mitochondria] + L-carnitine [mitochondria] | several | - | CRAT | -
(reversible) (No2) | 0.00574384 prot_P23786 [extracellular] + pmet_HMR_2707_REV [mitochondria] => (13Z)-docosenoyl-CoA [mitochondria] + L-carnitine [mitochondria] | several | - | CPT2 | -
(reversible) (No1) | 7.21501e-06 prot_P43155 [extracellular] + pmet_HMR_2710_REV [mitochondria] => (11Z)-docosenoyl-CoA [mitochondria] + L-carnitine [mitochondria] | several | - | CRAT | -
(reversible) (No2) | 0.00574384 prot_P23786 [extracellular] + pmet_HMR_2710_REV [mitochondria] => (11Z)-docosenoyl-CoA [mitochondria] + L-carnitine [mitochondria] | several | - | CPT2 | -
(reversible) (No1) | 7.21501e-06 prot_P43155 [extracellular] + pmet_HMR_2713_REV [mitochondria] => CoA [mitochondria] + octadecatrienoylcarnitine [mitochondria] | several | - | CRAT | -
(reversible) (No2) | 0.00574384 prot_P23786 [extracellular] + pmet_HMR_2713_REV [mitochondria] => CoA [mitochondria] + octadecatrienoylcarnitine [mitochondria] | several | - | CPT2 | -
(reversible) (No1) | 7.21501e-06 prot_P43155 [extracellular] + pmet_HMR_2716_REV [mitochondria] => (6Z,9Z,12Z,15Z)-octadecatetraenoyl-CoA [mitochondria] + L-carnitine [mitochondria] | several | - | CRAT | -
(reversible) (No2) | 0.00574384 prot_P23786 [extracellular] + pmet_HMR_2716_REV [mitochondria] => (6Z,9Z,12Z,15Z)-octadecatetraenoyl-CoA [mitochondria] + L-carnitine [mitochondria] | several | - | CPT2 | -
(reversible) (No1) | 7.21501e-06 prot_P43155 [extracellular] + pmet_HMR_2719_REV [mitochondria] => (8Z,11Z,14Z,17Z)-eicosatetraenoyl-CoA [mitochondria] + L-carnitine [mitochondria] | several | - | CRAT | -
(reversible) (No2) | 0.00574384 prot_P23786 [extracellular] + pmet_HMR_2719_REV [mitochondria] => (8Z,11Z,14Z,17Z)-eicosatetraenoyl-CoA [mitochondria] + L-carnitine [mitochondria] | several | - | CPT2 | -
(reversible) (No1) | 7.21501e-06 prot_P43155 [extracellular] + pmet_HMR_2724_REV [mitochondria] => (5Z,8Z,11Z,14Z,17Z)-eicosapentaenoyl-CoA [mitochondria] + L-carnitine [mitochondria] | several | - | CRAT | -
(reversible) (No2) | 0.00574384 prot_P23786 [extracellular] + pmet_HMR_2724_REV [mitochondria] => (5Z,8Z,11Z,14Z,17Z)-eicosapentaenoyl-CoA [mitochondria] + L-carnitine [mitochondria] | several | - | CPT2 | -
(reversible) (No1) | 7.21501e-06 prot_P43155 [extracellular] + pmet_HMR_2729_REV [mitochondria] => (7Z,10Z,13Z,16Z,19Z)-docosapentaenoyl-CoA [mitochondria] + L-carnitine [mitochondria] | several | - | CRAT | -
(reversible) (No2) | 0.00574384 prot_P23786 [extracellular] + pmet_HMR_2729_REV [mitochondria] => (7Z,10Z,13Z,16Z,19Z)-docosapentaenoyl-CoA [mitochondria] + L-carnitine [mitochondria] | several | - | CPT2 | -
(reversible) (No1) | 7.21501e-06 prot_P43155 [extracellular] + pmet_HMR_2732_REV [mitochondria] => (4Z,7Z,10Z,13Z,16Z,19Z)-docosahexaenoyl-CoA [mitochondria] + L-carnitine [mitochondria] | several | - | CRAT | -
(reversible) (No2) | 0.00574384 prot_P23786 [extracellular] + pmet_HMR_2732_REV [mitochondria] => (4Z,7Z,10Z,13Z,16Z,19Z)-docosahexaenoyl-CoA [mitochondria] + L-carnitine [mitochondria] | several | - | CPT2 | -
(reversible) (No1) | 7.21501e-06 prot_P43155 [extracellular] + pmet_HMR_2735_REV [mitochondria] => (11Z,14Z,17Z)-eicosatrienoyl-CoA [mitochondria] + L-carnitine [mitochondria] | several | - | CRAT | -
(reversible) (No2) | 0.00574384 prot_P23786 [extracellular] + pmet_HMR_2735_REV [mitochondria] => (11Z,14Z,17Z)-eicosatrienoyl-CoA [mitochondria] + L-carnitine [mitochondria] | several | - | CPT2 | -
(reversible) (No1) | 7.21501e-06 prot_P43155 [extracellular] + pmet_HMR_2738_REV [mitochondria] => 13,16,19-docosatrienoyl-CoA [mitochondria] + L-carnitine [mitochondria] | several | - | CRAT | -
(reversible) (No2) | 0.00574384 prot_P23786 [extracellular] + pmet_HMR_2738_REV [mitochondria] => 13,16,19-docosatrienoyl-CoA [mitochondria] + L-carnitine [mitochondria] | several | - | CPT2 | -
(reversible) (No1) | 7.21501e-06 prot_P43155 [extracellular] + pmet_HMR_2741_REV [mitochondria] => 10,13,16,19-docosatetraenoyl-CoA [mitochondria] + L-carnitine [mitochondria] | several | - | CRAT | -
(reversible) (No2) | 0.00574384 prot_P23786 [extracellular] + pmet_HMR_2741_REV [mitochondria] => 10,13,16,19-docosatetraenoyl-CoA [mitochondria] + L-carnitine [mitochondria] | several | - | CPT2 | -
(reversible) (No1) | 7.21501e-06 prot_P43155 [extracellular] + pmet_HMR_2750_REV [mitochondria] => CoA [mitochondria] + gamma-linolenoylcarnitine [mitochondria] | several | - | CRAT | -
(reversible) (No2) | 0.00574384 prot_P23786 [extracellular] + pmet_HMR_2750_REV [mitochondria] => CoA [mitochondria] + gamma-linolenoylcarnitine [mitochondria] | several | - | CPT2 | -
(reversible) (No1) | 7.21501e-06 prot_P43155 [extracellular] + pmet_HMR_2754_REV [mitochondria] => CoA [mitochondria] + eicosatrienoylcarnitine [mitochondria] | several | - | CRAT | -
(reversible) (No2) | 0.00574384 prot_P23786 [extracellular] + pmet_HMR_2754_REV [mitochondria] => CoA [mitochondria] + eicosatrienoylcarnitine [mitochondria] | several | - | CPT2 | -
(reversible) (No1) | 7.21501e-06 prot_P43155 [extracellular] + pmet_HMR_2758_REV [mitochondria] => arachidonyl-carnitine [mitochondria] + CoA [mitochondria] | several | - | CRAT | -
(reversible) (No2) | 0.00574384 prot_P23786 [extracellular] + pmet_HMR_2758_REV [mitochondria] => arachidonyl-carnitine [mitochondria] + CoA [mitochondria] | several | - | CPT2 | -
(reversible) (No1) | 7.21501e-06 prot_P43155 [extracellular] + pmet_HMR_2761_REV [mitochondria] => (7Z,10Z,13Z,16Z)-docosatetraenoyl-CoA [mitochondria] + L-carnitine [mitochondria] | several | - | CRAT | -
(reversible) (No2) | 0.00574384 prot_P23786 [extracellular] + pmet_HMR_2761_REV [mitochondria] => (7Z,10Z,13Z,16Z)-docosatetraenoyl-CoA [mitochondria] + L-carnitine [mitochondria] | several | - | CPT2 | -
(reversible) (No1) | 7.21501e-06 prot_P43155 [extracellular] + pmet_HMR_2766_REV [mitochondria] => (4Z,7Z,10Z,13Z,16Z)-docosapentaenoyl-CoA [mitochondria] + L-carnitine [mitochondria] | several | - | CRAT | -
(reversible) (No2) | 0.00574384 prot_P23786 [extracellular] + pmet_HMR_2766_REV [mitochondria] => (4Z,7Z,10Z,13Z,16Z)-docosapentaenoyl-CoA [mitochondria] + L-carnitine [mitochondria] | several | - | CPT2 | -
(reversible) (No1) | 7.21501e-06 prot_P43155 [extracellular] + pmet_HMR_2770_REV [mitochondria] => (11Z,14Z)-eicosadienoyl-CoA [mitochondria] + L-carnitine [mitochondria] | several | - | CRAT | -
(reversible) (No2) | 0.00574384 prot_P23786 [extracellular] + pmet_HMR_2770_REV [mitochondria] => (11Z,14Z)-eicosadienoyl-CoA [mitochondria] + L-carnitine [mitochondria] | several | - | CPT2 | -
(reversible) (No1) | 7.21501e-06 prot_P43155 [extracellular] + pmet_HMR_2773_REV [mitochondria] => (13Z,16Z)-docosadienoyl-CoA [mitochondria] + L-carnitine [mitochondria] | several | - | CRAT | -
(reversible) (No2) | 0.00574384 prot_P23786 [extracellular] + pmet_HMR_2773_REV [mitochondria] => (13Z,16Z)-docosadienoyl-CoA [mitochondria] + L-carnitine [mitochondria] | several | - | CPT2 | -
(reversible) (No1) | 7.21501e-06 prot_P43155 [extracellular] + pmet_HMR_2776_REV [mitochondria] => 10,13,16-docosatrienoyl-CoA [mitochondria] + L-carnitine [mitochondria] | several | - | CRAT | -
(reversible) (No2) | 0.00574384 prot_P23786 [extracellular] + pmet_HMR_2776_REV [mitochondria] => 10,13,16-docosatrienoyl-CoA [mitochondria] + L-carnitine [mitochondria] | several | - | CPT2 | -
(reversible) (No1) | 0.00574384 prot_P50416 [extracellular] + pmet_HMR_3028_REV [peroxisome] => CoA [peroxisome] + malonyl-carnitin [peroxisome] | several | - | CPT1A | -
(reversible) (No2) | 0.00574384 prot_Q8TCG5 [extracellular] + pmet_HMR_3028_REV [peroxisome] => CoA [peroxisome] + malonyl-carnitin [peroxisome] | several | - | CPT1C | -
(reversible) (No3) | 0.00574384 prot_Q92523 [extracellular] + pmet_HMR_3028_REV [peroxisome] => CoA [peroxisome] + malonyl-carnitin [peroxisome] | several | - | CPT1B | -
(reversible) (No1) | 0.00574384 prot_P50416 [extracellular] + pmet_HMR_2906_REV [cytosol] => CoA [cytosol] + tricosanoylcarnitine [cytosol] | several | - | CPT1A | -
(reversible) (No2) | 0.00574384 prot_Q8TCG5 [extracellular] + pmet_HMR_2906_REV [cytosol] => CoA [cytosol] + tricosanoylcarnitine [cytosol] | several | - | CPT1C | -
(reversible) (No3) | 0.00574384 prot_Q92523 [extracellular] + pmet_HMR_2906_REV [cytosol] => CoA [cytosol] + tricosanoylcarnitine [cytosol] | several | - | CPT1B | -
(reversible) (No1) | 0.00574384 prot_P50416 [extracellular] + pmet_HMR_2909_REV [cytosol] => CoA [cytosol] + tetracosanoylcarnitine [cytosol] | several | - | CPT1A | -
(reversible) (No2) | 0.00574384 prot_Q8TCG5 [extracellular] + pmet_HMR_2909_REV [cytosol] => CoA [cytosol] + tetracosanoylcarnitine [cytosol] | several | - | CPT1C | -
(reversible) (No3) | 0.00574384 prot_Q92523 [extracellular] + pmet_HMR_2909_REV [cytosol] => CoA [cytosol] + tetracosanoylcarnitine [cytosol] | several | - | CPT1B | -
(reversible) (No1) | 0.00574384 prot_P50416 [extracellular] + pmet_HMR_2912_REV [cytosol] => (15Z)-tetracosenoyl-CoA [cytosol] + L-carnitine [cytosol] | several | - | CPT1A | -
(reversible) (No2) | 0.00574384 prot_Q8TCG5 [extracellular] + pmet_HMR_2912_REV [cytosol] => (15Z)-tetracosenoyl-CoA [cytosol] + L-carnitine [cytosol] | several | - | CPT1C | -
(reversible) (No3) | 0.00574384 prot_Q92523 [extracellular] + pmet_HMR_2912_REV [cytosol] => (15Z)-tetracosenoyl-CoA [cytosol] + L-carnitine [cytosol] | several | - | CPT1B | -
(reversible) (No1) | 0.00574384 prot_P50416 [extracellular] + pmet_HMR_2915_REV [cytosol] => CoA [cytosol] + hexacosanoylcarnitine [cytosol] | several | - | CPT1A | -
(reversible) (No2) | 0.00574384 prot_Q8TCG5 [extracellular] + pmet_HMR_2915_REV [cytosol] => CoA [cytosol] + hexacosanoylcarnitine [cytosol] | several | - | CPT1C | -
(reversible) (No3) | 0.00574384 prot_Q92523 [extracellular] + pmet_HMR_2915_REV [cytosol] => CoA [cytosol] + hexacosanoylcarnitine [cytosol] | several | - | CPT1B | -
(reversible) (No1) | 0.00574384 prot_P50416 [extracellular] + pmet_HMR_2918_REV [cytosol] => CoA [cytosol] + hexacosenoylcarnitine [cytosol] | several | - | CPT1A | -
(reversible) (No2) | 0.00574384 prot_Q8TCG5 [extracellular] + pmet_HMR_2918_REV [cytosol] => CoA [cytosol] + hexacosenoylcarnitine [cytosol] | several | - | CPT1C | -
(reversible) (No3) | 0.00574384 prot_Q92523 [extracellular] + pmet_HMR_2918_REV [cytosol] => CoA [cytosol] + hexacosenoylcarnitine [cytosol] | several | - | CPT1B | -
(reversible) (No1) | 0.00574384 prot_P50416 [extracellular] + pmet_HMR_2921_REV [cytosol] => (9Z,12Z,15Z,18Z,21Z)-tetracosapentaenoyl-CoA [cytosol] + L-carnitine [cytosol] | several | - | CPT1A | -
(reversible) (No2) | 0.00574384 prot_Q8TCG5 [extracellular] + pmet_HMR_2921_REV [cytosol] => (9Z,12Z,15Z,18Z,21Z)-tetracosapentaenoyl-CoA [cytosol] + L-carnitine [cytosol] | several | - | CPT1C | -
(reversible) (No3) | 0.00574384 prot_Q92523 [extracellular] + pmet_HMR_2921_REV [cytosol] => (9Z,12Z,15Z,18Z,21Z)-tetracosapentaenoyl-CoA [cytosol] + L-carnitine [cytosol] | several | - | CPT1B | -
(reversible) (No1) | 0.00574384 prot_P50416 [extracellular] + pmet_HMR_2924_REV [cytosol] => (9Z,12Z,15Z,18Z)-tetracosatetraenoyl-CoA [cytosol] + L-carnitine [cytosol] | several | - | CPT1A | -
(reversible) (No2) | 0.00574384 prot_Q8TCG5 [extracellular] + pmet_HMR_2924_REV [cytosol] => (9Z,12Z,15Z,18Z)-tetracosatetraenoyl-CoA [cytosol] + L-carnitine [cytosol] | several | - | CPT1C | -
(reversible) (No3) | 0.00574384 prot_Q92523 [extracellular] + pmet_HMR_2924_REV [cytosol] => (9Z,12Z,15Z,18Z)-tetracosatetraenoyl-CoA [cytosol] + L-carnitine [cytosol] | several | - | CPT1B | -
(reversible) (No1) | 0.00574384 prot_P50416 [extracellular] + pmet_HMR_2927_REV [cytosol] => (6Z,9Z,12Z,15Z,18Z)-tetracosapentaenoyl-CoA [cytosol] + L-carnitine [cytosol] | several | - | CPT1A | -
(reversible) (No2) | 0.00574384 prot_Q8TCG5 [extracellular] + pmet_HMR_2927_REV [cytosol] => (6Z,9Z,12Z,15Z,18Z)-tetracosapentaenoyl-CoA [cytosol] + L-carnitine [cytosol] | several | - | CPT1C | -
(reversible) (No3) | 0.00574384 prot_Q92523 [extracellular] + pmet_HMR_2927_REV [cytosol] => (6Z,9Z,12Z,15Z,18Z)-tetracosapentaenoyl-CoA [cytosol] + L-carnitine [cytosol] | several | - | CPT1B | -
(reversible) (No1) | 0.00574384 prot_P50416 [extracellular] + pmet_HMR_2930_REV [cytosol] => (6Z,9Z,12Z,15Z,18Z,21Z)-tetracosahexaenoyl-CoA [cytosol] + L-carnitine [cytosol] | several | - | CPT1A | -
(reversible) (No2) | 0.00574384 prot_Q8TCG5 [extracellular] + pmet_HMR_2930_REV [cytosol] => (6Z,9Z,12Z,15Z,18Z,21Z)-tetracosahexaenoyl-CoA [cytosol] + L-carnitine [cytosol] | several | - | CPT1C | -
(reversible) (No3) | 0.00574384 prot_Q92523 [extracellular] + pmet_HMR_2930_REV [cytosol] => (6Z,9Z,12Z,15Z,18Z,21Z)-tetracosahexaenoyl-CoA [cytosol] + L-carnitine [cytosol] | several | - | CPT1B | -
(reversible) (No1) | 1.52877e-07 prot_Q08426 [extracellular] + pmet_HMR_3355_REV [peroxisome] => (2E)-dodecenoyl-CoA [peroxisome] | several | - | EHHADH | -
(reversible) (No2) | 1.0175e-05 prot_P42126 [extracellular] + pmet_HMR_3355_REV [peroxisome] => (2E)-dodecenoyl-CoA [peroxisome] | several | - | ECI1 | -
(reversible) (No3) | 1.0175e-05 prot_O75521 [extracellular] + pmet_HMR_3355_REV [peroxisome] => (2E)-dodecenoyl-CoA [peroxisome] | several | - | ECI2 | -
(reversible) (No1) | 1.52877e-07 prot_Q08426 [extracellular] + pmet_HMR_3375_REV [peroxisome] => (2E)-dodecenoyl-CoA [peroxisome] | several | - | EHHADH | -
(reversible) (No2) | 1.0175e-05 prot_P42126 [extracellular] + pmet_HMR_3375_REV [peroxisome] => (2E)-dodecenoyl-CoA [peroxisome] | several | - | ECI1 | -
(reversible) (No3) | 1.0175e-05 prot_O75521 [extracellular] + pmet_HMR_3375_REV [peroxisome] => (2E)-dodecenoyl-CoA [peroxisome] | several | - | ECI2 | -
(reversible) (No1) | 0.000231481 prot_O60488 [extracellular] + pmet_HMR_3489_REV [peroxisome] => (2R,6S,10S)-pristanate [peroxisome] + ATP [peroxisome] + CoA [peroxisome] | several | - | ACSL4 | -
(reversible) (No2) | 0.000231481 prot_Q96GR2 [extracellular] + pmet_HMR_3489_REV [peroxisome] => (2R,6S,10S)-pristanate [peroxisome] + ATP [peroxisome] + CoA [peroxisome] | several | - | ACSBG1 | -
(reversible) (No3) | 8.41751e-07 prot_P49753 [extracellular] + pmet_HMR_3489_REV [peroxisome] => (2R,6S,10S)-pristanate [peroxisome] + ATP [peroxisome] + CoA [peroxisome] | several | - | ACOT2 | -
(reversible) (No4) | 0.000231481 prot_O95573 [extracellular] + pmet_HMR_3489_REV [peroxisome] => (2R,6S,10S)-pristanate [peroxisome] + ATP [peroxisome] + CoA [peroxisome] | several | - | ACSL3 | -
(reversible) (No5) | 0.000231481 prot_Q5FVE4 [extracellular] + pmet_HMR_3489_REV [peroxisome] => (2R,6S,10S)-pristanate [peroxisome] + ATP [peroxisome] + CoA [peroxisome] | several | - | ACSBG2 | -
(reversible) (No6) | 0.000231481 prot_O14975 [extracellular] + pmet_HMR_3489_REV [peroxisome] => (2R,6S,10S)-pristanate [peroxisome] + ATP [peroxisome] + CoA [peroxisome] | several | - | SLC27A2 | -
(reversible) (No7) | 0.000231481 prot_P33121 [extracellular] + pmet_HMR_3489_REV [peroxisome] => (2R,6S,10S)-pristanate [peroxisome] + ATP [peroxisome] + CoA [peroxisome] | several | - | ACSL1 | -
(reversible) (No8) | 0.000231481 prot_Q9UKU0 [extracellular] + pmet_HMR_3489_REV [peroxisome] => (2R,6S,10S)-pristanate [peroxisome] + ATP [peroxisome] + CoA [peroxisome] | several | - | ACSL6 | -
(reversible) (No9) | 8.41751e-07 prot_Q8N9L9 [extracellular] + pmet_HMR_3489_REV [peroxisome] => (2R,6S,10S)-pristanate [peroxisome] + ATP [peroxisome] + CoA [peroxisome] | several | - | ACOT4 | -
(reversible) (No10) | 0.000231481 prot_Q9ULC5 [extracellular] + pmet_HMR_3489_REV [peroxisome] => (2R,6S,10S)-pristanate [peroxisome] + ATP [peroxisome] + CoA [peroxisome] | several | - | ACSL5 | -
(reversible) (No1) | 1.52877e-07 prot_Q08426 [extracellular] + pmet_HMR_3323_REV [peroxisome] => (2E)-decenoyl-CoA [peroxisome] | several | - | EHHADH | -
(reversible) (No2) | 1.0175e-05 prot_P42126 [extracellular] + pmet_HMR_3323_REV [peroxisome] => (2E)-decenoyl-CoA [peroxisome] | several | - | ECI1 | -
(reversible) (No3) | 1.0175e-05 prot_O75521 [extracellular] + pmet_HMR_3323_REV [peroxisome] => (2E)-decenoyl-CoA [peroxisome] | several | - | ECI2 | -
(reversible) (No1) | 5.68053e-08 prot_Q13011 [extracellular] + pmet_HMR_3272_REV [mitochondria] => (2E)-dodecenoyl-CoA [mitochondria] | several | - | ECH1 | -
(reversible) (No2) | 1.0175e-05 prot_P42126 [extracellular] + pmet_HMR_3272_REV [mitochondria] => (2E)-dodecenoyl-CoA [mitochondria] | several | - | ECI1 | -
(reversible) (No3) | 1.0175e-05 prot_O75521 [extracellular] + pmet_HMR_3272_REV [mitochondria] => (2E)-dodecenoyl-CoA [mitochondria] | several | - | ECI2 | -
(reversible) (No1) | 5.68053e-08 prot_Q13011 [extracellular] + pmet_HMR_3239_REV [mitochondria] => (2E)-dodecenoyl-CoA [mitochondria] | several | - | ECH1 | -
(reversible) (No2) | 1.0175e-05 prot_P42126 [extracellular] + pmet_HMR_3239_REV [mitochondria] => (2E)-dodecenoyl-CoA [mitochondria] | several | - | ECI1 | -
(reversible) (No3) | 1.0175e-05 prot_O75521 [extracellular] + pmet_HMR_3239_REV [mitochondria] => (2E)-dodecenoyl-CoA [mitochondria] | several | - | ECI2 | -
(reversible) (No1) | 1.0175e-05 prot_P42126 [extracellular] + pmet_HMR_3298_REV [mitochondria] => (2E)-decenoyl-CoA [mitochondria] | several | - | ECI1 | -
(reversible) (No2) | 1.0175e-05 prot_O75521 [extracellular] + pmet_HMR_3298_REV [mitochondria] => (2E)-decenoyl-CoA [mitochondria] | several | - | ECI2 | -
(reversible) (No1) | 6.40937e-05 prot_Q16698 [extracellular] + pmet_HMR_1181_REV [mitochondria] => 6(R)-hydroxy-tetradeca-(2E,4E,8Z)-trienoate [mitochondria] + H+ [mitochondria] + NADPH [mitochondria] | several | - | DECR1 | -
(reversible) (No2) | 6.40937e-05 prot_Q9NUI1 [extracellular] + pmet_HMR_1181_REV [mitochondria] => 6(R)-hydroxy-tetradeca-(2E,4E,8Z)-trienoate [mitochondria] + H+ [mitochondria] + NADPH [mitochondria] | several | - | DECR2 | -
(reversible) (No1) | 2.38368e-06 prot_P40939 [extracellular] + pmet_HMR_1219_REV [mitochondria] => 3(S),8(S)-dihydroxy-(6E,10Z)-hexadecadienoate [mitochondria] | several | - | HADHA | -
(reversible) (No2) | 4.90167e-08 prot_P30084 [extracellular] + pmet_HMR_1219_REV [mitochondria] => 3(S),8(S)-dihydroxy-(6E,10Z)-hexadecadienoate [mitochondria] | several | - | ECHS1 | -
(reversible) (No1) | 5.44662e-07 prot_Q99714 [extracellular] + pmet_HMR_1220_REV [mitochondria] => 3(S),8(S)-dihydroxy-(6E,10Z)-hexadecadienoate [mitochondria] + NAD+ [mitochondria] | several | - | HSD17B10 | -
(reversible) (No2) | 2.38368e-06 prot_P40939 [extracellular] + pmet_HMR_1220_REV [mitochondria] => 3(S),8(S)-dihydroxy-(6E,10Z)-hexadecadienoate [mitochondria] + NAD+ [mitochondria] | several | - | HADHA | -
(reversible) (No3) | 5.44662e-07 prot_Q16836 [extracellular] + pmet_HMR_1220_REV [mitochondria] => 3(S),8(S)-dihydroxy-(6E,10Z)-hexadecadienoate [mitochondria] + NAD+ [mitochondria] | several | - | HADH | -
(reversible) (No1) | 2.38368e-06 prot_P40939 [extracellular] + pmet_HMR_1221_REV [mitochondria] => 3-oxo-8(S)-hydroxy-hexadeca-(6E,10Z)-dienoate [mitochondria] + CoA [mitochondria] | several | - | HADHA | -
(reversible) (No2) | 0.000198413 prot_P55084 [extracellular] + pmet_HMR_1221_REV [mitochondria] => 3-oxo-8(S)-hydroxy-hexadeca-(6E,10Z)-dienoate [mitochondria] + CoA [mitochondria] | several | - | HADHB | -
(reversible) (No3) | 0.000198413 prot_P42765 [extracellular] + pmet_HMR_1221_REV [mitochondria] => 3-oxo-8(S)-hydroxy-hexadeca-(6E,10Z)-dienoate [mitochondria] + CoA [mitochondria] | several | - | ACAA2 | -
(reversible) (No1) | 6.40937e-05 prot_Q16698 [extracellular] + pmet_HMR_1222_REV [mitochondria] => 6(S)-hydroxy-tetradeca-(2E,4E,8Z)-trienoate [mitochondria] + H+ [mitochondria] + NADPH [mitochondria] | several | - | DECR1 | -
(reversible) (No2) | 6.40937e-05 prot_Q9NUI1 [extracellular] + pmet_HMR_1222_REV [mitochondria] => 6(S)-hydroxy-tetradeca-(2E,4E,8Z)-trienoate [mitochondria] + H+ [mitochondria] + NADPH [mitochondria] | several | - | DECR2 | -
(reversible) (No1) | 5.44662e-07 prot_Q99714 [extracellular] + pmet_HMR_1651_REV [mitochondria] => (24R,25R)3alpha,7alpha,12alpha,24-tetrahydroxy-5beta-cholestanoyl-CoA [mitochondria] + NAD+ [mitochondria] | several | - | HSD17B10 | -
(reversible) (No2) | 2.38368e-06 prot_P40939 [extracellular] + pmet_HMR_1651_REV [mitochondria] => (24R,25R)3alpha,7alpha,12alpha,24-tetrahydroxy-5beta-cholestanoyl-CoA [mitochondria] + NAD+ [mitochondria] | several | - | HADHA | -
(reversible) (No3) | 5.44662e-07 prot_Q16836 [extracellular] + pmet_HMR_1651_REV [mitochondria] => (24R,25R)3alpha,7alpha,12alpha,24-tetrahydroxy-5beta-cholestanoyl-CoA [mitochondria] + NAD+ [mitochondria] | several | - | HADH | -
(reversible) (No1) | 0.0036075 prot_P52895 [extracellular] + pmet_HMR_2003_REV [cytosol] => 3alpha-hydroxy-5alpha-pregnan-20-one [cytosol] + NADP+ [cytosol] | several | - | AKR1C2 | -
(reversible) (No2) | 0.00019425 prot_Q04828 [extracellular] + pmet_HMR_2003_REV [cytosol] => 3alpha-hydroxy-5alpha-pregnan-20-one [cytosol] + NADP+ [cytosol] | several | - | AKR1C1 | -
(reversible) (No3) | 0.0036075 prot_P42330 [extracellular] + pmet_HMR_2003_REV [cytosol] => 3alpha-hydroxy-5alpha-pregnan-20-one [cytosol] + NADP+ [cytosol] | several | - | AKR1C3 | -
(reversible) (No4) | 0.0036075 prot_P17516 [extracellular] + pmet_HMR_2003_REV [cytosol] => 3alpha-hydroxy-5alpha-pregnan-20-one [cytosol] + NADP+ [cytosol] | several | - | AKR1C4 | -
(reversible) (No1) | 2.17014e-06 prot_P05093 [extracellular] + pmet_HMR_1960_REV [endoplasmic reticulum] => 17alpha-hydroxypregnenolone [endoplasmic reticulum] + H+ [endoplasmic reticulum] + NADPH [endoplasmic reticulum] + O2 [endoplasmic reticulum] | several | - | CYP17A1 | -
(reversible) (No2) | 0.0524109 prot_Q9BYV7 [extracellular] + pmet_HMR_1960_REV [endoplasmic reticulum] => 17alpha-hydroxypregnenolone [endoplasmic reticulum] + H+ [endoplasmic reticulum] + NADPH [endoplasmic reticulum] + O2 [endoplasmic reticulum] | several | - | BCO2 | -
(reversible) (No1) | 5.66316e-07 prot_Q9H8P0 [extracellular] + pmet_HMR_2015_REV [endoplasmic reticulum] => 4-androstene-3,17-dione [endoplasmic reticulum] + H+ [endoplasmic reticulum] + NADPH [endoplasmic reticulum] | several | - | SRD5A3 | -
(reversible) (No2) | 5.66316e-07 prot_P18405 [extracellular] + pmet_HMR_2015_REV [endoplasmic reticulum] => 4-androstene-3,17-dione [endoplasmic reticulum] + H+ [endoplasmic reticulum] + NADPH [endoplasmic reticulum] | several | - | SRD5A1 | -
(reversible) (No1) | 0.000280584 prot_P21964 [extracellular] + pmet_HMR_2044_REV [cytosol] => 2-hydroxy-3-methoxy-17beta-estradiol [cytosol] + SAH [cytosol] | several | - | COMT | -
(reversible) (No2) | 0.000280584 prot_Q8WZ04 [extracellular] + pmet_HMR_2044_REV [cytosol] => 2-hydroxy-3-methoxy-17beta-estradiol [cytosol] + SAH [cytosol] | several | - | LRRC51 | -
(reversible) (No1) | 0.000280584 prot_P21964 [extracellular] + pmet_HMR_2045_REV [cytosol] => 2-hydroxyestradiol-17beta [cytosol] + SAM [cytosol] | several | - | COMT | -
(reversible) (No2) | 0.000280584 prot_Q8WZ04 [extracellular] + pmet_HMR_2045_REV [cytosol] => 2-hydroxyestradiol-17beta [cytosol] + SAM [cytosol] | several | - | LRRC51 | -
(reversible) (No1) | 0.000280584 prot_P21964 [extracellular] + pmet_HMR_2048_REV [cytosol] => 4-hydroxy-17beta-estradiol [cytosol] + SAM [cytosol] | several | - | COMT | -
(reversible) (No2) | 0.000280584 prot_Q8WZ04 [extracellular] + pmet_HMR_2048_REV [cytosol] => 4-hydroxy-17beta-estradiol [cytosol] + SAM [cytosol] | several | - | LRRC51 | -
(reversible) (No1) | 0.000280584 prot_P21964 [extracellular] + pmet_HMR_2052_REV [cytosol] => 4-hydroxyestrone [cytosol] + SAM [cytosol] | several | - | COMT | -
(reversible) (No2) | 0.000280584 prot_Q8WZ04 [extracellular] + pmet_HMR_2052_REV [cytosol] => 4-hydroxyestrone [cytosol] + SAM [cytosol] | several | - | LRRC51 | -
(reversible) (No1) | 0.000280584 prot_P21964 [extracellular] + pmet_HMR_2058_REV [cytosol] => 2-hydroxyestrone [cytosol] + SAM [cytosol] | several | - | COMT | -
(reversible) (No2) | 0.000280584 prot_Q8WZ04 [extracellular] + pmet_HMR_2058_REV [cytosol] => 2-hydroxyestrone [cytosol] + SAM [cytosol] | several | - | LRRC51 | -
(reversible) (No1) | 0.000280584 prot_P21964 [extracellular] + pmet_HMR_2059_REV [endoplasmic reticulum] => 2-hydroxyestrone [endoplasmic reticulum] + SAM [endoplasmic reticulum] | several | - | COMT | -
(reversible) (No2) | 0.000280584 prot_Q8WZ04 [extracellular] + pmet_HMR_2059_REV [endoplasmic reticulum] => 2-hydroxyestrone [endoplasmic reticulum] + SAM [endoplasmic reticulum] | several | - | LRRC51 | -
(reversible) (No1) | 0.000280584 prot_P21964 [extracellular] + pmet_HMR_2060_REV [cytosol] => 2-hydroxy-3-methoxyestrone [cytosol] + SAH [cytosol] | several | - | COMT | -
(reversible) (No2) | 0.000280584 prot_Q8WZ04 [extracellular] + pmet_HMR_2060_REV [cytosol] => 2-hydroxy-3-methoxyestrone [cytosol] + SAH [cytosol] | several | - | LRRC51 | -
(reversible) (No1) | 8.68056e-07 prot_P05164 [extracellular] + pmet_HMR_2061_REV [cytosol] => 2-hydroxyestrone [cytosol] + H2O2 [cytosol] | several | - | MPO | -
(reversible) (No2) | 8.02826e-06 prot_P07202 [extracellular] + pmet_HMR_2061_REV [cytosol] => 2-hydroxyestrone [cytosol] + H2O2 [cytosol] | several | - | TPO | -
(reversible) (No3) | 1.32749e-08 prot_P30041 [extracellular] + pmet_HMR_2061_REV [cytosol] => 2-hydroxyestrone [cytosol] + H2O2 [cytosol] | several | - | PRDX6 | -
(reversible) (No4) | 2.04248e-05 prot_P11678 [extracellular] + pmet_HMR_2061_REV [cytosol] => 2-hydroxyestrone [cytosol] + H2O2 [cytosol] | several | - | EPX | -
(reversible) (No5) | 2.04248e-05 prot_P22079 [extracellular] + pmet_HMR_2061_REV [cytosol] => 2-hydroxyestrone [cytosol] + H2O2 [cytosol] | several | - | LPO | -
(reversible) (No1) | 8.68056e-07 prot_P05164 [extracellular] + pmet_HMR_2063_REV [endoplasmic reticulum] => 2-hydroxyestrone [endoplasmic reticulum] + H2O2 [endoplasmic reticulum] | several | - | MPO | -
(reversible) (No2) | 8.02826e-06 prot_P07202 [extracellular] + pmet_HMR_2063_REV [endoplasmic reticulum] => 2-hydroxyestrone [endoplasmic reticulum] + H2O2 [endoplasmic reticulum] | several | - | TPO | -
(reversible) (No3) | 1.32749e-08 prot_P30041 [extracellular] + pmet_HMR_2063_REV [endoplasmic reticulum] => 2-hydroxyestrone [endoplasmic reticulum] + H2O2 [endoplasmic reticulum] | several | - | PRDX6 | -
(reversible) (No4) | 2.04248e-05 prot_P11678 [extracellular] + pmet_HMR_2063_REV [endoplasmic reticulum] => 2-hydroxyestrone [endoplasmic reticulum] + H2O2 [endoplasmic reticulum] | several | - | EPX | -
(reversible) (No5) | 2.04248e-05 prot_P22079 [extracellular] + pmet_HMR_2063_REV [endoplasmic reticulum] => 2-hydroxyestrone [endoplasmic reticulum] + H2O2 [endoplasmic reticulum] | several | - | LPO | -
(reversible) (No1) | 2.02758e-07 prot_P10620 [extracellular] + pmet_HMR_2068_REV [cytosol] => 2-hydroxyestrone-1-S-glutathione [cytosol] | several | - | MGST1 | -
(reversible) (No2) | 2.02758e-07 prot_Q9H4Y5 [extracellular] + pmet_HMR_2068_REV [cytosol] => 2-hydroxyestrone-1-S-glutathione [cytosol] | several | - | GSTO2 | -
(reversible) (No3) | 2.02758e-07 prot_P09211 [extracellular] + pmet_HMR_2068_REV [cytosol] => 2-hydroxyestrone-1-S-glutathione [cytosol] | several | - | GSTP1 | -
(reversible) (No4) | 2.02758e-07 prot_Q99735 [extracellular] + pmet_HMR_2068_REV [cytosol] => 2-hydroxyestrone-1-S-glutathione [cytosol] | several | - | MGST2 | -
(reversible) (No5) | 2.02758e-07 prot_O43708 [extracellular] + pmet_HMR_2068_REV [cytosol] => 2-hydroxyestrone-1-S-glutathione [cytosol] | several | - | GSTZ1 | -
(reversible) (No6) | 2.02758e-07 prot_P0CG30 [extracellular] + pmet_HMR_2068_REV [cytosol] => 2-hydroxyestrone-1-S-glutathione [cytosol] | several | - | GSTT2B | -
(reversible) (No7) | 2.02758e-07 prot_P09488 [extracellular] + pmet_HMR_2068_REV [cytosol] => 2-hydroxyestrone-1-S-glutathione [cytosol] | several | - | GSTM1 | -
(reversible) (No8) | 2.02758e-07 prot_P46439 [extracellular] + pmet_HMR_2068_REV [cytosol] => 2-hydroxyestrone-1-S-glutathione [cytosol] | several | - | GSTM5 | -
(reversible) (No9) | 2.02758e-07 prot_P21266 [extracellular] + pmet_HMR_2068_REV [cytosol] => 2-hydroxyestrone-1-S-glutathione [cytosol] | several | - | GSTM3 | -
(reversible) (No10) | 2.02758e-07 prot_O14880 [extracellular] + pmet_HMR_2068_REV [cytosol] => 2-hydroxyestrone-1-S-glutathione [cytosol] | several | - | MGST3 | -
(reversible) (No11) | 2.02758e-07 prot_P78417 [extracellular] + pmet_HMR_2068_REV [cytosol] => 2-hydroxyestrone-1-S-glutathione [cytosol] | several | - | GSTO1 | -
(reversible) (No12) | 2.02758e-07 prot_O60760 [extracellular] + pmet_HMR_2068_REV [cytosol] => 2-hydroxyestrone-1-S-glutathione [cytosol] | several | - | HPGDS | -
(reversible) (No13) | 2.02758e-07 prot_Q03013 [extracellular] + pmet_HMR_2068_REV [cytosol] => 2-hydroxyestrone-1-S-glutathione [cytosol] | several | - | GSTM4 | -
(reversible) (No14) | 2.02758e-07 prot_O15217 [extracellular] + pmet_HMR_2068_REV [cytosol] => 2-hydroxyestrone-1-S-glutathione [cytosol] | several | - | GSTA4 | -
(reversible) (No15) | 2.02758e-07 prot_Q16772 [extracellular] + pmet_HMR_2068_REV [cytosol] => 2-hydroxyestrone-1-S-glutathione [cytosol] | several | - | GSTA3 | -
(reversible) (No16) | 2.02758e-07 prot_Q7RTV2 [extracellular] + pmet_HMR_2068_REV [cytosol] => 2-hydroxyestrone-1-S-glutathione [cytosol] | several | - | GSTA5 | -
(reversible) (No17) | 2.02758e-07 prot_Q9Y2Q3 [extracellular] + pmet_HMR_2068_REV [cytosol] => 2-hydroxyestrone-1-S-glutathione [cytosol] | several | - | GSTK1 | -
(reversible) (No18) | 2.02758e-07 prot_P28161 [extracellular] + pmet_HMR_2068_REV [cytosol] => 2-hydroxyestrone-1-S-glutathione [cytosol] | several | - | GSTM2 | -
(reversible) (No19) | 2.02758e-07 prot_P08263 [extracellular] + pmet_HMR_2068_REV [cytosol] => 2-hydroxyestrone-1-S-glutathione [cytosol] | several | - | GSTA1 | -
(reversible) (No20) | 2.02758e-07 prot_P09210 [extracellular] + pmet_HMR_2068_REV [cytosol] => 2-hydroxyestrone-1-S-glutathione [cytosol] | several | - | GSTA2 | -
(reversible) (No1) | 2.02758e-07 prot_P10620 [extracellular] + pmet_HMR_2069_REV [mitochondria] => 2-hydroxyestrone-1-S-glutathione [mitochondria] | several | - | MGST1 | -
(reversible) (No2) | 2.02758e-07 prot_Q9H4Y5 [extracellular] + pmet_HMR_2069_REV [mitochondria] => 2-hydroxyestrone-1-S-glutathione [mitochondria] | several | - | GSTO2 | -
(reversible) (No3) | 2.02758e-07 prot_P09211 [extracellular] + pmet_HMR_2069_REV [mitochondria] => 2-hydroxyestrone-1-S-glutathione [mitochondria] | several | - | GSTP1 | -
(reversible) (No4) | 2.02758e-07 prot_Q99735 [extracellular] + pmet_HMR_2069_REV [mitochondria] => 2-hydroxyestrone-1-S-glutathione [mitochondria] | several | - | MGST2 | -
(reversible) (No5) | 2.02758e-07 prot_O43708 [extracellular] + pmet_HMR_2069_REV [mitochondria] => 2-hydroxyestrone-1-S-glutathione [mitochondria] | several | - | GSTZ1 | -
(reversible) (No6) | 2.02758e-07 prot_P0CG30 [extracellular] + pmet_HMR_2069_REV [mitochondria] => 2-hydroxyestrone-1-S-glutathione [mitochondria] | several | - | GSTT2B | -
(reversible) (No7) | 2.02758e-07 prot_P09488 [extracellular] + pmet_HMR_2069_REV [mitochondria] => 2-hydroxyestrone-1-S-glutathione [mitochondria] | several | - | GSTM1 | -
(reversible) (No8) | 2.02758e-07 prot_P46439 [extracellular] + pmet_HMR_2069_REV [mitochondria] => 2-hydroxyestrone-1-S-glutathione [mitochondria] | several | - | GSTM5 | -
(reversible) (No9) | 2.02758e-07 prot_P21266 [extracellular] + pmet_HMR_2069_REV [mitochondria] => 2-hydroxyestrone-1-S-glutathione [mitochondria] | several | - | GSTM3 | -
(reversible) (No10) | 2.02758e-07 prot_O14880 [extracellular] + pmet_HMR_2069_REV [mitochondria] => 2-hydroxyestrone-1-S-glutathione [mitochondria] | several | - | MGST3 | -
(reversible) (No11) | 2.02758e-07 prot_P78417 [extracellular] + pmet_HMR_2069_REV [mitochondria] => 2-hydroxyestrone-1-S-glutathione [mitochondria] | several | - | GSTO1 | -
(reversible) (No12) | 2.02758e-07 prot_O60760 [extracellular] + pmet_HMR_2069_REV [mitochondria] => 2-hydroxyestrone-1-S-glutathione [mitochondria] | several | - | HPGDS | -
(reversible) (No13) | 2.02758e-07 prot_Q03013 [extracellular] + pmet_HMR_2069_REV [mitochondria] => 2-hydroxyestrone-1-S-glutathione [mitochondria] | several | - | GSTM4 | -
(reversible) (No14) | 2.02758e-07 prot_O15217 [extracellular] + pmet_HMR_2069_REV [mitochondria] => 2-hydroxyestrone-1-S-glutathione [mitochondria] | several | - | GSTA4 | -
(reversible) (No15) | 2.02758e-07 prot_Q16772 [extracellular] + pmet_HMR_2069_REV [mitochondria] => 2-hydroxyestrone-1-S-glutathione [mitochondria] | several | - | GSTA3 | -
(reversible) (No16) | 2.02758e-07 prot_Q7RTV2 [extracellular] + pmet_HMR_2069_REV [mitochondria] => 2-hydroxyestrone-1-S-glutathione [mitochondria] | several | - | GSTA5 | -
(reversible) (No17) | 2.02758e-07 prot_Q9Y2Q3 [extracellular] + pmet_HMR_2069_REV [mitochondria] => 2-hydroxyestrone-1-S-glutathione [mitochondria] | several | - | GSTK1 | -
(reversible) (No18) | 2.02758e-07 prot_P28161 [extracellular] + pmet_HMR_2069_REV [mitochondria] => 2-hydroxyestrone-1-S-glutathione [mitochondria] | several | - | GSTM2 | -
(reversible) (No19) | 2.02758e-07 prot_P08263 [extracellular] + pmet_HMR_2069_REV [mitochondria] => 2-hydroxyestrone-1-S-glutathione [mitochondria] | several | - | GSTA1 | -
(reversible) (No20) | 2.02758e-07 prot_P09210 [extracellular] + pmet_HMR_2069_REV [mitochondria] => 2-hydroxyestrone-1-S-glutathione [mitochondria] | several | - | GSTA2 | -
(reversible) (No1) | 2.02758e-07 prot_P10620 [extracellular] + pmet_HMR_2070_REV [endoplasmic reticulum] => 2-hydroxyestrone-1-S-glutathione [endoplasmic reticulum] | several | - | MGST1 | -
(reversible) (No2) | 2.02758e-07 prot_Q9H4Y5 [extracellular] + pmet_HMR_2070_REV [endoplasmic reticulum] => 2-hydroxyestrone-1-S-glutathione [endoplasmic reticulum] | several | - | GSTO2 | -
(reversible) (No3) | 2.02758e-07 prot_P09211 [extracellular] + pmet_HMR_2070_REV [endoplasmic reticulum] => 2-hydroxyestrone-1-S-glutathione [endoplasmic reticulum] | several | - | GSTP1 | -
(reversible) (No4) | 2.02758e-07 prot_Q99735 [extracellular] + pmet_HMR_2070_REV [endoplasmic reticulum] => 2-hydroxyestrone-1-S-glutathione [endoplasmic reticulum] | several | - | MGST2 | -
(reversible) (No5) | 2.02758e-07 prot_O43708 [extracellular] + pmet_HMR_2070_REV [endoplasmic reticulum] => 2-hydroxyestrone-1-S-glutathione [endoplasmic reticulum] | several | - | GSTZ1 | -
(reversible) (No6) | 2.02758e-07 prot_P0CG30 [extracellular] + pmet_HMR_2070_REV [endoplasmic reticulum] => 2-hydroxyestrone-1-S-glutathione [endoplasmic reticulum] | several | - | GSTT2B | -
(reversible) (No7) | 2.02758e-07 prot_P09488 [extracellular] + pmet_HMR_2070_REV [endoplasmic reticulum] => 2-hydroxyestrone-1-S-glutathione [endoplasmic reticulum] | several | - | GSTM1 | -
(reversible) (No8) | 2.02758e-07 prot_P46439 [extracellular] + pmet_HMR_2070_REV [endoplasmic reticulum] => 2-hydroxyestrone-1-S-glutathione [endoplasmic reticulum] | several | - | GSTM5 | -
(reversible) (No9) | 2.02758e-07 prot_P21266 [extracellular] + pmet_HMR_2070_REV [endoplasmic reticulum] => 2-hydroxyestrone-1-S-glutathione [endoplasmic reticulum] | several | - | GSTM3 | -
(reversible) (No10) | 2.02758e-07 prot_O14880 [extracellular] + pmet_HMR_2070_REV [endoplasmic reticulum] => 2-hydroxyestrone-1-S-glutathione [endoplasmic reticulum] | several | - | MGST3 | -
(reversible) (No11) | 2.02758e-07 prot_P78417 [extracellular] + pmet_HMR_2070_REV [endoplasmic reticulum] => 2-hydroxyestrone-1-S-glutathione [endoplasmic reticulum] | several | - | GSTO1 | -
(reversible) (No12) | 2.02758e-07 prot_O60760 [extracellular] + pmet_HMR_2070_REV [endoplasmic reticulum] => 2-hydroxyestrone-1-S-glutathione [endoplasmic reticulum] | several | - | HPGDS | -
(reversible) (No13) | 2.02758e-07 prot_Q03013 [extracellular] + pmet_HMR_2070_REV [endoplasmic reticulum] => 2-hydroxyestrone-1-S-glutathione [endoplasmic reticulum] | several | - | GSTM4 | -
(reversible) (No14) | 2.02758e-07 prot_O15217 [extracellular] + pmet_HMR_2070_REV [endoplasmic reticulum] => 2-hydroxyestrone-1-S-glutathione [endoplasmic reticulum] | several | - | GSTA4 | -
(reversible) (No15) | 2.02758e-07 prot_Q16772 [extracellular] + pmet_HMR_2070_REV [endoplasmic reticulum] => 2-hydroxyestrone-1-S-glutathione [endoplasmic reticulum] | several | - | GSTA3 | -
(reversible) (No16) | 2.02758e-07 prot_Q7RTV2 [extracellular] + pmet_HMR_2070_REV [endoplasmic reticulum] => 2-hydroxyestrone-1-S-glutathione [endoplasmic reticulum] | several | - | GSTA5 | -

Subsystem: Transport